One subsystem of SRR9222050.asm1 (Gibbons-Lab/2021_microbiome_course_data), a genome-scale metabolic model of an organism or community that the file does not name: 10 reactions and 11 genes.
The model file names no subsystems; reactions are grouped by the subsystem or pathway that their identifiers have in BiGG, VMH, KEGG or MetaCyc, so a group may be only a fragment of its pathway.

1. 6PHBG_2
   Cellobiose 6 phosphate C12H21O14P + H2O → D-Glucose 6-phosphate + D-Glucose + 2 H+  (cytosol)
   Genes: k141_29_32

2. Maltose 6  phosphate glucosidase, EC 3.2.1.122
   H2O + Maltose 6'-phosphate ⇌ D-Glucose 6-phosphate + D-Glucose  (cytosol)
   Genes: k141_29_32

3. Beta-glucosidase, EC 3.2.1.21, 3.2.1.74
   Cellobiose + H2O ⇌ 2 D-Glucose  (cytosol)
   Genes: k141_18_2 or k141_30_89

4. FFSD_2
   H2O + Sucrose 6-phosphate → Beta-D-fructose + D-Glucose 6-phosphate  (cytosol)
   Genes: k141_29_105

5. Glycogen synthase  ADPGlc   4 units
   4 ADPglucose → 4 ADP + Glycogen 4 units linear glucan + 4 H+  (cytosol)
   Genes: k141_14_65

6. 1 4 alpha glucan branching enzyme  glyg4n   bglyg4n
   Glycogen 4 units linear glucan → Branching glycogen 4 units  (cytosol)
   Genes: k141_14_62

7. Glycogen debranching enzyme  bglyg4n   glyg4n
   Branching glycogen 4 units → Glycogen 4 units linear glucan  (cytosol)
   Genes: k141_14_227

8. Isoamylase
   Branching glycogen 4 units + H2O → Maltotetraose  (cytosol)
   Genes: k141_14_227

9. Alpha glucosidase, EC 3.2.1.20
   H2O + Maltose → 2 D-Glucose  (cytosol)
   Genes: k141_29_70 or k141_29_71 or k141_32_5

10. MNXR86162
   Maltose + Phosphate → H2O + Maltose 6'-phosphate  (cytosol)
   Genes: k141_32_60

Genes: k141_29_32, k141_18_2, k141_30_89, k141_29_105, k141_14_62, k141_14_65, k141_14_227, k141_29_70, k141_29_71, k141_32_5, k141_32_60

Subsystem: Starch and sucrose metabolism